Pathway: Protein processing in endoplasmic reticulum - Halomonas sp. A40-4
KEGG pathway hspe04141
Organism: Halomonas sp. A40-4 (Prokaryotes > Bacteria > other Gammaproteobacteria > Halomonas)
Genes are placed on KEGG's reference pathway by orthology. The organism may not use every step.
Only part of this genome's gene assignments is listed here.
Class: Genetic Information Processing > Folding, sorting and degradation

The endoplasmic reticulum (ER) is a subcellular organelle where proteins are folded with the help of lumenal chaperones. Newly synthesized peptides enter the ER via the sec61 pore and are glycosylated. Correctly folded proteins are packaged into transport vesicles that shuttle them to the Golgi complex. Misfolded proteins are retained within the ER lumen in complex with molecular chaperones. Proteins that are terminally misfolded bind to BiP and are directed toward degradation through the proteasome in a process called ER-associated degradation (ERAD). Accumulation of misfolded proteins in the ER causes ER stress and activates a signaling pathway called the unfolded protein response (UPR). In certain severe situations, however, the protective mechanisms activated by the UPR are not sufficient to restore normal ER function and cells die by apoptosis.

Genes:
* htpG (IT895_11190): molecular chaperone HtpG [K04079]
* IT895_16620: Hsp20/alpha crystallin family protein [K13993]
